Organism: Homo sapiens

Associated metabolites:
TG(16:1(9Z)/20:0/18:3(9Z,12Z,15Z)); TG(16:1(9Z)/20:0/18:4(6Z,9Z,12Z,15Z)); TG(16:1(9Z)/20:0/20:4(8Z,11Z,14Z,17Z)); TG(16:1(9Z)/20:0/20:5(5Z,8Z,11Z,14Z,17Z)); TG(16:1(9Z)/20:0/22:5(7Z,10Z,13Z,16Z,19Z)); TG(16:1(9Z)/20:0/22:6(4Z,7Z,10Z,13Z,16Z,19Z)); TG(16:1(9Z)/20:0/O-18:0); TG(16:1(9Z)/22:0/16:1(9Z)); TG(16:1(9Z)/22:0/18:1(11Z)); TG(16:1(9Z)/22:0/18:1(9Z)); TG(16:1(9Z)/22:0/20:1(11Z)); TG(16:1(9Z)/22:0/20:3(5Z,8Z,11Z)); TG(16:1(9Z)/22:0/22:1(13Z)); TG(16:1(9Z)/22:0/24:1(15Z)); TG(16:1(9Z)/22:0/18:2(9Z,12Z)); TG(16:1(9Z)/22:0/18:3(6Z,9Z,12Z)); TG(16:1(9Z)/22:0/20:2n6); TG(16:1(9Z)/22:0/20:3n6); TG(16:1(9Z)/22:0/20:4(5Z,8Z,11Z,14Z)); TG(16:1(9Z)/22:0/22:2(13Z,16Z)); TG(16:1(9Z)/22:0/22:4(7Z,10Z,13Z,16Z)); TG(16:1(9Z)/22:0/22:5(4Z,7Z,10Z,13Z,16Z)); TG(16:1(9Z)/22:0/18:3(9Z,12Z,15Z)); TG(16:1(9Z)/22:0/18:4(6Z,9Z,12Z,15Z)); TG(16:1(9Z)/22:0/20:4(8Z,11Z,14Z,17Z)); TG(16:1(9Z)/22:0/20:5(5Z,8Z,11Z,14Z,17Z)); TG(16:1(9Z)/22:0/22:5(7Z,10Z,13Z,16Z,19Z)); TG(16:1(9Z)/22:0/22:6(4Z,7Z,10Z,13Z,16Z,19Z)); TG(16:1(9Z)/22:0/O-18:0); TG(16:1(9Z)/24:0/16:1(9Z)); TG(16:1(9Z)/24:0/18:1(11Z)); TG(16:1(9Z)/24:0/18:1(9Z)); TG(16:1(9Z)/24:0/20:1(11Z)); TG(16:1(9Z)/24:0/20:3(5Z,8Z,11Z)); TG(16:1(9Z)/24:0/22:1(13Z)); TG(16:1(9Z)/24:0/24:1(15Z)); TG(16:1(9Z)/24:0/18:2(9Z,12Z)); TG(16:1(9Z)/24:0/18:3(6Z,9Z,12Z)); TG(16:1(9Z)/24:0/20:2n6); TG(16:1(9Z)/24:0/20:3n6); TG(16:1(9Z)/24:0/20:4(5Z,8Z,11Z,14Z)); TG(16:1(9Z)/24:0/22:2(13Z,16Z)); TG(16:1(9Z)/24:0/22:4(7Z,10Z,13Z,16Z)); TG(16:1(9Z)/24:0/22:5(4Z,7Z,10Z,13Z,16Z)); TG(16:1(9Z)/24:0/18:3(9Z,12Z,15Z)); TG(16:1(9Z)/24:0/18:4(6Z,9Z,12Z,15Z)); TG(16:1(9Z)/24:0/20:4(8Z,11Z,14Z,17Z)); TG(16:1(9Z)/24:0/20:5(5Z,8Z,11Z,14Z,17Z)); TG(16:1(9Z)/24:0/22:5(7Z,10Z,13Z,16Z,19Z)); TG(16:1(9Z)/24:0/22:6(4Z,7Z,10Z,13Z,16Z,19Z)); TG(16:1(9Z)/24:0/O-18:0); TG(16:1(9Z)/14:1(9Z)/16:1(9Z)); TG(16:1(9Z)/14:1(9Z)/18:1(11Z)); TG(16:1(9Z)/14:1(9Z)/18:1(9Z)); TG(16:1(9Z)/14:1(9Z)/20:1(11Z)); TG(16:1(9Z)/14:1(9Z)/20:3(5Z,8Z,11Z)); TG(16:1(9Z)/14:1(9Z)/22:1(13Z)); TG(16:1(9Z)/14:1(9Z)/24:1(15Z)); TG(16:1(9Z)/14:1(9Z)/18:2(9Z,12Z)); TG(16:1(9Z)/14:1(9Z)/18:3(6Z,9Z,12Z)); TG(16:1(9Z)/14:1(9Z)/20:2n6); TG(16:1(9Z)/14:1(9Z)/20:3n6); TG(16:1(9Z)/14:1(9Z)/20:4(5Z,8Z,11Z,14Z)); TG(16:1(9Z)/14:1(9Z)/22:2(13Z,16Z)); TG(16:1(9Z)/14:1(9Z)/22:4(7Z,10Z,13Z,16Z)); TG(16:1(9Z)/14:1(9Z)/22:5(4Z,7Z,10Z,13Z,16Z)); TG(16:1(9Z)/14:1(9Z)/18:3(9Z,12Z,15Z)); TG(16:1(9Z)/14:1(9Z)/18:4(6Z,9Z,12Z,15Z)); TG(16:1(9Z)/14:1(9Z)/20:4(8Z,11Z,14Z,17Z)); TG(16:1(9Z)/14:1(9Z)/20:5(5Z,8Z,11Z,14Z,17Z)); TG(16:1(9Z)/14:1(9Z)/22:5(7Z,10Z,13Z,16Z,19Z)); TG(16:1(9Z)/14:1(9Z)/22:6(4Z,7Z,10Z,13Z,16Z,19Z)); TG(16:1(9Z)/14:1(9Z)/O-18:0); TG(16:1(9Z)/16:1(9Z)/18:1(11Z)); TG(16:1(9Z)/16:1(9Z)/20:3(5Z,8Z,11Z)); TG(16:1(9Z)/16:1(9Z)/22:1(13Z)); TG(16:1(9Z)/16:1(9Z)/24:1(15Z)); TG(16:1(9Z)/16:1(9Z)/18:3(6Z,9Z,12Z)); TG(16:1(9Z)/16:1(9Z)/20:2n6); TG(16:1(9Z)/16:1(9Z)/20:3n6); TG(16:1(9Z)/16:1(9Z)/22:2(13Z,16Z)); TG(16:1(9Z)/16:1(9Z)/22:4(7Z,10Z,13Z,16Z)); TG(16:1(9Z)/16:1(9Z)/22:5(4Z,7Z,10Z,13Z,16Z)); TG(16:1(9Z)/16:1(9Z)/18:3(9Z,12Z,15Z)); TG(16:1(9Z)/16:1(9Z)/18:4(6Z,9Z,12Z,15Z)); TG(16:1(9Z)/16:1(9Z)/20:4(8Z,11Z,14Z,17Z)); TG(16:1(9Z)/16:1(9Z)/20:5(5Z,8Z,11Z,14Z,17Z)); TG(16:1(9Z)/16:1(9Z)/22:5(7Z,10Z,13Z,16Z,19Z)); TG(16:1(9Z)/16:1(9Z)/22:6(4Z,7Z,10Z,13Z,16Z,19Z)); TG(16:1(9Z)/16:1(9Z)/O-18:0); TG(16:1(9Z)/18:1(11Z)/16:1(9Z)); TG(16:1(9Z)/18:1(11Z)/18:1(11Z)); TG(16:1(9Z)/18:1(11Z)/18:1(9Z)); TG(16:1(9Z)/18:1(11Z)/20:1(11Z)); TG(16:1(9Z)/18:1(11Z)/20:3(5Z,8Z,11Z)); TG(16:1(9Z)/18:1(11Z)/22:1(13Z)); TG(16:1(9Z)/18:1(11Z)/24:1(15Z)); TG(16:1(9Z)/18:1(11Z)/18:2(9Z,12Z)); TG(16:1(9Z)/18:1(11Z)/18:3(6Z,9Z,12Z)); TG(16:1(9Z)/18:1(11Z)/20:2n6); TG(16:1(9Z)/18:1(11Z)/20:3n6); TG(16:1(9Z)/18:1(11Z)/20:4(5Z,8Z,11Z,14Z)); TG(16:1(9Z)/18:1(11Z)/22:2(13Z,16Z)); TG(16:1(9Z)/18:1(11Z)/22:4(7Z,10Z,13Z,16Z)); TG(16:1(9Z)/18:1(11Z)/22:5(4Z,7Z,10Z,13Z,16Z)); TG(16:1(9Z)/18:1(11Z)/18:3(9Z,12Z,15Z)); TG(16:1(9Z)/18:1(11Z)/18:4(6Z,9Z,12Z,15Z)); TG(16:1(9Z)/18:1(11Z)/20:4(8Z,11Z,14Z,17Z)); TG(16:1(9Z)/18:1(11Z)/20:5(5Z,8Z,11Z,14Z,17Z)); TG(16:1(9Z)/18:1(11Z)/22:5(7Z,10Z,13Z,16Z,19Z)); TG(16:1(9Z)/18:1(11Z)/22:6(4Z,7Z,10Z,13Z,16Z,19Z)); TG(16:1(9Z)/18:1(11Z)/O-18:0); TG(16:1(9Z)/18:1(9Z)/16:1(9Z)); TG(16:1(9Z)/18:1(9Z)/18:1(11Z)); TG(16:1(9Z)/18:1(9Z)/20:3(5Z,8Z,11Z)); TG(16:1(9Z)/18:1(9Z)/22:1(13Z)); TG(16:1(9Z)/18:1(9Z)/24:1(15Z)); TG(16:1(9Z)/18:1(9Z)/18:3(6Z,9Z,12Z)); TG(16:1(9Z)/18:1(9Z)/20:2n6); TG(16:1(9Z)/18:1(9Z)/20:3n6); TG(16:1(9Z)/18:1(9Z)/22:2(13Z,16Z)); TG(16:1(9Z)/18:1(9Z)/22:4(7Z,10Z,13Z,16Z)); TG(16:1(9Z)/18:1(9Z)/22:5(4Z,7Z,10Z,13Z,16Z)); TG(16:1(9Z)/18:1(9Z)/18:3(9Z,12Z,15Z)); TG(16:1(9Z)/18:1(9Z)/18:4(6Z,9Z,12Z,15Z)); TG(16:1(9Z)/18:1(9Z)/20:4(8Z,11Z,14Z,17Z)); TG(16:1(9Z)/18:1(9Z)/20:5(5Z,8Z,11Z,14Z,17Z)); TG(16:1(9Z)/18:1(9Z)/22:5(7Z,10Z,13Z,16Z,19Z)); TG(16:1(9Z)/18:1(9Z)/22:6(4Z,7Z,10Z,13Z,16Z,19Z)); TG(16:1(9Z)/18:1(9Z)/O-18:0); TG(16:1(9Z)/20:1(11Z)/16:1(9Z)); TG(16:1(9Z)/20:1(11Z)/18:1(11Z)); TG(16:1(9Z)/20:1(11Z)/18:1(9Z)); TG(16:1(9Z)/20:1(11Z)/20:3(5Z,8Z,11Z)); TG(16:1(9Z)/20:1(11Z)/22:1(13Z)); TG(16:1(9Z)/20:1(11Z)/24:1(15Z)); TG(16:1(9Z)/20:1(11Z)/18:2(9Z,12Z)); TG(16:1(9Z)/20:1(11Z)/18:3(6Z,9Z,12Z)); TG(16:1(9Z)/20:1(11Z)/20:2n6); TG(16:1(9Z)/20:1(11Z)/20:3n6); TG(16:1(9Z)/20:1(11Z)/22:2(13Z,16Z)); TG(16:1(9Z)/20:1(11Z)/22:4(7Z,10Z,13Z,16Z)); TG(16:1(9Z)/20:1(11Z)/22:5(4Z,7Z,10Z,13Z,16Z)); TG(16:1(9Z)/20:1(11Z)/18:3(9Z,12Z,15Z)); TG(16:1(9Z)/20:1(11Z)/18:4(6Z,9Z,12Z,15Z)); TG(16:1(9Z)/20:1(11Z)/20:4(8Z,11Z,14Z,17Z)); TG(16:1(9Z)/20:1(11Z)/20:5(5Z,8Z,11Z,14Z,17Z)); TG(16:1(9Z)/20:1(11Z)/22:5(7Z,10Z,13Z,16Z,19Z)); TG(16:1(9Z)/20:1(11Z)/22:6(4Z,7Z,10Z,13Z,16Z,19Z)); TG(16:1(9Z)/20:1(11Z)/O-18:0); TG(16:1(9Z)/20:3(5Z,8Z,11Z)/16:1(9Z)); TG(16:1(9Z)/20:3(5Z,8Z,11Z)/18:1(11Z)); TG(16:1(9Z)/20:3(5Z,8Z,11Z)/18:1(9Z)); TG(16:1(9Z)/20:3(5Z,8Z,11Z)/20:1(11Z)); TG(16:1(9Z)/20:3(5Z,8Z,11Z)/20:3(5Z,8Z,11Z)); TG(16:1(9Z)/20:3(5Z,8Z,11Z)/22:1(13Z)); TG(16:1(9Z)/20:3(5Z,8Z,11Z)/24:1(15Z)); TG(16:1(9Z)/20:3(5Z,8Z,11Z)/18:2(9Z,12Z)); TG(16:1(9Z)/20:3(5Z,8Z,11Z)/18:3(6Z,9Z,12Z)); TG(16:1(9Z)/20:3(5Z,8Z,11Z)/20:2n6); TG(16:1(9Z)/20:3(5Z,8Z,11Z)/20:3n6); TG(16:1(9Z)/20:3(5Z,8Z,11Z)/20:4(5Z,8Z,11Z,14Z)); TG(16:1(9Z)/20:3(5Z,8Z,11Z)/22:2(13Z,16Z)); TG(16:1(9Z)/20:3(5Z,8Z,11Z)/22:4(7Z,10Z,13Z,16Z)); TG(16:1(9Z)/20:3(5Z,8Z,11Z)/22:5(4Z,7Z,10Z,13Z,16Z)); TG(16:1(9Z)/20:3(5Z,8Z,11Z)/18:3(9Z,12Z,15Z)); TG(16:1(9Z)/20:3(5Z,8Z,11Z)/18:4(6Z,9Z,12Z,15Z)); TG(16:1(9Z)/20:3(5Z,8Z,11Z)/20:4(8Z,11Z,14Z,17Z)); TG(16:1(9Z)/20:3(5Z,8Z,11Z)/20:5(5Z,8Z,11Z,14Z,17Z)); TG(16:1(9Z)/20:3(5Z,8Z,11Z)/22:5(7Z,10Z,13Z,16Z,19Z)); TG(16:1(9Z)/20:3(5Z,8Z,11Z)/22:6(4Z,7Z,10Z,13Z,16Z,19Z)); TG(16:1(9Z)/20:3(5Z,8Z,11Z)/O-18:0); TG(16:1(9Z)/22:1(13Z)/16:1(9Z)); TG(16:1(9Z)/22:1(13Z)/18:1(11Z)); TG(16:1(9Z)/22:1(13Z)/18:1(9Z)); TG(16:1(9Z)/22:1(13Z)/20:1(11Z)); TG(16:1(9Z)/22:1(13Z)/20:3(5Z,8Z,11Z)); TG(16:1(9Z)/22:1(13Z)/22:1(13Z)); TG(16:1(9Z)/22:1(13Z)/24:1(15Z)); TG(16:1(9Z)/22:1(13Z)/18:2(9Z,12Z)); TG(16:1(9Z)/22:1(13Z)/18:3(6Z,9Z,12Z)); TG(16:1(9Z)/22:1(13Z)/20:2n6); TG(16:1(9Z)/22:1(13Z)/20:3n6); TG(16:1(9Z)/22:1(13Z)/20:4(5Z,8Z,11Z,14Z)); TG(16:1(9Z)/22:1(13Z)/22:2(13Z,16Z)); TG(16:1(9Z)/22:1(13Z)/22:4(7Z,10Z,13Z,16Z)); TG(16:1(9Z)/22:1(13Z)/22:5(4Z,7Z,10Z,13Z,16Z)); TG(16:1(9Z)/22:1(13Z)/18:3(9Z,12Z,15Z)); TG(16:1(9Z)/22:1(13Z)/18:4(6Z,9Z,12Z,15Z)); TG(16:1(9Z)/22:1(13Z)/20:4(8Z,11Z,14Z,17Z)); TG(16:1(9Z)/22:1(13Z)/20:5(5Z,8Z,11Z,14Z,17Z)); TG(16:1(9Z)/22:1(13Z)/22:5(7Z,10Z,13Z,16Z,19Z)); TG(16:1(9Z)/22:1(13Z)/22:6(4Z,7Z,10Z,13Z,16Z,19Z)); TG(16:1(9Z)/22:1(13Z)/O-18:0); TG(16:1(9Z)/24:1(15Z)/16:1(9Z)); TG(16:1(9Z)/24:1(15Z)/18:1(11Z)); TG(16:1(9Z)/24:1(15Z)/18:1(9Z)); TG(16:1(9Z)/24:1(15Z)/20:1(11Z)); TG(16:1(9Z)/24:1(15Z)/20:3(5Z,8Z,11Z)); TG(16:1(9Z)/24:1(15Z)/22:1(13Z)); TG(16:1(9Z)/24:1(15Z)/24:1(15Z)); TG(16:1(9Z)/24:1(15Z)/18:2(9Z,12Z)); TG(16:1(9Z)/24:1(15Z)/18:3(6Z,9Z,12Z)); TG(16:1(9Z)/24:1(15Z)/20:2n6); TG(16:1(9Z)/24:1(15Z)/20:3n6); TG(16:1(9Z)/24:1(15Z)/20:4(5Z,8Z,11Z,14Z)); TG(16:1(9Z)/24:1(15Z)/22:2(13Z,16Z)); TG(16:1(9Z)/24:1(15Z)/22:4(7Z,10Z,13Z,16Z)); TG(16:1(9Z)/24:1(15Z)/22:5(4Z,7Z,10Z,13Z,16Z)); TG(16:1(9Z)/24:1(15Z)/18:3(9Z,12Z,15Z)); TG(16:1(9Z)/24:1(15Z)/18:4(6Z,9Z,12Z,15Z)); TG(16:1(9Z)/24:1(15Z)/20:4(8Z,11Z,14Z,17Z)); TG(16:1(9Z)/24:1(15Z)/20:5(5Z,8Z,11Z,14Z,17Z)); TG(16:1(9Z)/24:1(15Z)/22:5(7Z,10Z,13Z,16Z,19Z)); TG(16:1(9Z)/24:1(15Z)/22:6(4Z,7Z,10Z,13Z,16Z,19Z)); TG(16:1(9Z)/24:1(15Z)/O-18:0); TG(16:1(9Z)/18:2(9Z,12Z)/16:1(9Z)); TG(16:1(9Z)/18:2(9Z,12Z)/18:1(11Z)); TG(16:1(9Z)/18:2(9Z,12Z)/18:1(9Z)); TG(16:1(9Z)/18:2(9Z,12Z)/20:3(5Z,8Z,11Z)); TG(16:1(9Z)/18:2(9Z,12Z)/22:1(13Z)); TG(16:1(9Z)/18:2(9Z,12Z)/24:1(15Z)); TG(16:1(9Z)/18:2(9Z,12Z)/18:3(6Z,9Z,12Z)); TG(16:1(9Z)/18:2(9Z,12Z)/20:2n6); TG(16:1(9Z)/18:2(9Z,12Z)/20:3n6); TG(16:1(9Z)/18:2(9Z,12Z)/22:2(13Z,16Z)); TG(16:1(9Z)/18:2(9Z,12Z)/22:4(7Z,10Z,13Z,16Z)); TG(16:1(9Z)/18:2(9Z,12Z)/22:5(4Z,7Z,10Z,13Z,16Z)); TG(16:1(9Z)/18:2(9Z,12Z)/18:3(9Z,12Z,15Z)); TG(16:1(9Z)/18:2(9Z,12Z)/18:4(6Z,9Z,12Z,15Z)); TG(16:1(9Z)/18:2(9Z,12Z)/20:4(8Z,11Z,14Z,17Z)); TG(16:1(9Z)/18:2(9Z,12Z)/20:5(5Z,8Z,11Z,14Z,17Z)); TG(16:1(9Z)/18:2(9Z,12Z)/22:5(7Z,10Z,13Z,16Z,19Z)); TG(16:1(9Z)/18:2(9Z,12Z)/22:6(4Z,7Z,10Z,13Z,16Z,19Z)); TG(16:1(9Z)/18:2(9Z,12Z)/O-18:0); TG(16:1(9Z)/18:3(6Z,9Z,12Z)/16:1(9Z)); TG(16:1(9Z)/18:3(6Z,9Z,12Z)/18:1(11Z)); TG(16:1(9Z)/18:3(6Z,9Z,12Z)/18:1(9Z)); TG(16:1(9Z)/18:3(6Z,9Z,12Z)/20:1(11Z)); TG(16:1(9Z)/18:3(6Z,9Z,12Z)/20:3(5Z,8Z,11Z)); TG(16:1(9Z)/18:3(6Z,9Z,12Z)/22:1(13Z)); TG(16:1(9Z)/18:3(6Z,9Z,12Z)/24:1(15Z)); TG(16:1(9Z)/18:3(6Z,9Z,12Z)/18:2(9Z,12Z)); TG(16:1(9Z)/18:3(6Z,9Z,12Z)/18:3(6Z,9Z,12Z)); TG(16:1(9Z)/18:3(6Z,9Z,12Z)/20:2n6); TG(16:1(9Z)/18:3(6Z,9Z,12Z)/20:3n6); TG(16:1(9Z)/18:3(6Z,9Z,12Z)/20:4(5Z,8Z,11Z,14Z)); TG(16:1(9Z)/18:3(6Z,9Z,12Z)/22:2(13Z,16Z)); TG(16:1(9Z)/18:3(6Z,9Z,12Z)/22:4(7Z,10Z,13Z,16Z)); TG(16:1(9Z)/18:3(6Z,9Z,12Z)/22:5(4Z,7Z,10Z,13Z,16Z)); TG(16:1(9Z)/18:3(6Z,9Z,12Z)/18:3(9Z,12Z,15Z)); TG(16:1(9Z)/18:3(6Z,9Z,12Z)/18:4(6Z,9Z,12Z,15Z)); TG(16:1(9Z)/18:3(6Z,9Z,12Z)/20:4(8Z,11Z,14Z,17Z)); TG(16:1(9Z)/18:3(6Z,9Z,12Z)/20:5(5Z,8Z,11Z,14Z,17Z)); TG(16:1(9Z)/18:3(6Z,9Z,12Z)/22:5(7Z,10Z,13Z,16Z,19Z)); TG(16:1(9Z)/18:3(6Z,9Z,12Z)/22:6(4Z,7Z,10Z,13Z,16Z,19Z)); TG(16:1(9Z)/18:3(6Z,9Z,12Z)/O-18:0); TG(16:1(9Z)/20:2n6/16:1(9Z)); TG(16:1(9Z)/20:2n6/18:1(11Z)); TG(16:1(9Z)/20:2n6/18:1(9Z)); TG(16:1(9Z)/20:2n6/20:1(11Z)); TG(16:1(9Z)/20:2n6/20:3(5Z,8Z,11Z)); TG(16:1(9Z)/20:2n6/22:1(13Z)); TG(16:1(9Z)/20:2n6/24:1(15Z)); TG(16:1(9Z)/20:2n6/18:2(9Z,12Z)); TG(16:1(9Z)/20:2n6/18:3(6Z,9Z,12Z)); TG(16:1(9Z)/20:2n6/20:2n6); TG(16:1(9Z)/20:2n6/20:3n6); TG(16:1(9Z)/20:2n6/20:4(5Z,8Z,11Z,14Z)); TG(16:1(9Z)/20:2n6/22:2(13Z,16Z)); TG(16:1(9Z)/20:2n6/22:4(7Z,10Z,13Z,16Z)); TG(16:1(9Z)/20:2n6/22:5(4Z,7Z,10Z,13Z,16Z)); TG(16:1(9Z)/20:2n6/18:3(9Z,12Z,15Z)); TG(16:1(9Z)/20:2n6/18:4(6Z,9Z,12Z,15Z)); TG(16:1(9Z)/20:2n6/20:4(8Z,11Z,14Z,17Z)); TG(16:1(9Z)/20:2n6/20:5(5Z,8Z,11Z,14Z,17Z)); TG(16:1(9Z)/20:2n6/22:5(7Z,10Z,13Z,16Z,19Z)); TG(16:1(9Z)/20:2n6/22:6(4Z,7Z,10Z,13Z,16Z,19Z)); TG(16:1(9Z)/20:2n6/O-18:0); TG(16:1(9Z)/20:3n6/16:1(9Z)); TG(16:1(9Z)/20:3n6/18:1(11Z)); TG(16:1(9Z)/20:3n6/18:1(9Z)); TG(16:1(9Z)/20:3n6/20:1(11Z)); TG(16:1(9Z)/20:3n6/20:3(5Z,8Z,11Z)); TG(16:1(9Z)/20:3n6/22:1(13Z)); TG(16:1(9Z)/20:3n6/24:1(15Z)); TG(16:1(9Z)/20:3n6/18:2(9Z,12Z)); TG(16:1(9Z)/20:3n6/18:3(6Z,9Z,12Z)); TG(16:1(9Z)/20:3n6/20:2n6); TG(16:1(9Z)/20:3n6/20:3n6); TG(16:1(9Z)/20:3n6/20:4(5Z,8Z,11Z,14Z)); TG(16:1(9Z)/20:3n6/22:2(13Z,16Z)); TG(16:1(9Z)/20:3n6/22:4(7Z,10Z,13Z,16Z)); TG(16:1(9Z)/20:3n6/22:5(4Z,7Z,10Z,13Z,16Z)); TG(16:1(9Z)/20:3n6/18:3(9Z,12Z,15Z)); TG(16:1(9Z)/20:3n6/18:4(6Z,9Z,12Z,15Z)); TG(16:1(9Z)/20:3n6/20:4(8Z,11Z,14Z,17Z)); TG(16:1(9Z)/20:3n6/20:5(5Z,8Z,11Z,14Z,17Z)); TG(16:1(9Z)/20:3n6/22:5(7Z,10Z,13Z,16Z,19Z)); TG(16:1(9Z)/20:3n6/22:6(4Z,7Z,10Z,13Z,16Z,19Z)); TG(16:1(9Z)/20:3n6/O-18:0); TG(16:1(9Z)/20:4(5Z,8Z,11Z,14Z)/16:1(9Z)); TG(16:1(9Z)/20:4(5Z,8Z,11Z,14Z)/18:1(11Z)); TG(16:1(9Z)/20:4(5Z,8Z,11Z,14Z)/18:1(9Z)); TG(16:1(9Z)/20:4(5Z,8Z,11Z,14Z)/20:1(11Z)); TG(16:1(9Z)/20:4(5Z,8Z,11Z,14Z)/20:3(5Z,8Z,11Z)); TG(16:1(9Z)/20:4(5Z,8Z,11Z,14Z)/22:1(13Z)); TG(16:1(9Z)/20:4(5Z,8Z,11Z,14Z)/24:1(15Z)); TG(16:1(9Z)/20:4(5Z,8Z,11Z,14Z)/18:2(9Z,12Z)); TG(16:1(9Z)/20:4(5Z,8Z,11Z,14Z)/18:3(6Z,9Z,12Z)); TG(16:1(9Z)/20:4(5Z,8Z,11Z,14Z)/20:2n6); TG(16:1(9Z)/20:4(5Z,8Z,11Z,14Z)/20:3n6); TG(16:1(9Z)/20:4(5Z,8Z,11Z,14Z)/22:2(13Z,16Z)); TG(16:1(9Z)/20:4(5Z,8Z,11Z,14Z)/22:4(7Z,10Z,13Z,16Z)); TG(16:1(9Z)/20:4(5Z,8Z,11Z,14Z)/22:5(4Z,7Z,10Z,13Z,16Z)); TG(16:1(9Z)/20:4(5Z,8Z,11Z,14Z)/18:3(9Z,12Z,15Z)); TG(16:1(9Z)/20:4(5Z,8Z,11Z,14Z)/18:4(6Z,9Z,12Z,15Z)); TG(16:1(9Z)/20:4(5Z,8Z,11Z,14Z)/20:4(8Z,11Z,14Z,17Z)); TG(16:1(9Z)/20:4(5Z,8Z,11Z,14Z)/20:5(5Z,8Z,11Z,14Z,17Z)); TG(16:1(9Z)/20:4(5Z,8Z,11Z,14Z)/22:5(7Z,10Z,13Z,16Z,19Z)); TG(16:1(9Z)/20:4(5Z,8Z,11Z,14Z)/22:6(4Z,7Z,10Z,13Z,16Z,19Z)); TG(16:1(9Z)/20:4(5Z,8Z,11Z,14Z)/O-18:0); TG(16:1(9Z)/22:2(13Z,16Z)/16:1(9Z)); TG(16:1(9Z)/22:2(13Z,16Z)/18:1(11Z)); TG(16:1(9Z)/22:2(13Z,16Z)/18:1(9Z)); TG(16:1(9Z)/22:2(13Z,16Z)/20:1(11Z)); TG(16:1(9Z)/22:2(13Z,16Z)/20:3(5Z,8Z,11Z)); TG(16:1(9Z)/22:2(13Z,16Z)/22:1(13Z)); TG(16:1(9Z)/22:2(13Z,16Z)/24:1(15Z)); TG(16:1(9Z)/22:2(13Z,16Z)/18:2(9Z,12Z)); TG(16:1(9Z)/22:2(13Z,16Z)/18:3(6Z,9Z,12Z)); TG(16:1(9Z)/22:2(13Z,16Z)/20:2n6); TG(16:1(9Z)/22:2(13Z,16Z)/20:3n6); TG(16:1(9Z)/22:2(13Z,16Z)/20:4(5Z,8Z,11Z,14Z)); TG(16:1(9Z)/22:2(13Z,16Z)/22:2(13Z,16Z)); TG(16:1(9Z)/22:2(13Z,16Z)/22:4(7Z,10Z,13Z,16Z)); TG(16:1(9Z)/22:2(13Z,16Z)/22:5(4Z,7Z,10Z,13Z,16Z)); TG(16:1(9Z)/22:2(13Z,16Z)/18:3(9Z,12Z,15Z)); TG(16:1(9Z)/22:2(13Z,16Z)/18:4(6Z,9Z,12Z,15Z)); TG(16:1(9Z)/22:2(13Z,16Z)/20:4(8Z,11Z,14Z,17Z)); TG(16:1(9Z)/22:2(13Z,16Z)/20:5(5Z,8Z,11Z,14Z,17Z)); TG(16:1(9Z)/22:2(13Z,16Z)/22:5(7Z,10Z,13Z,16Z,19Z)); TG(16:1(9Z)/22:2(13Z,16Z)/22:6(4Z,7Z,10Z,13Z,16Z,19Z)); TG(16:1(9Z)/22:2(13Z,16Z)/O-18:0); TG(16:1(9Z)/22:4(7Z,10Z,13Z,16Z)/16:1(9Z)); TG(16:1(9Z)/22:4(7Z,10Z,13Z,16Z)/18:1(11Z)); TG(16:1(9Z)/22:4(7Z,10Z,13Z,16Z)/18:1(9Z)); TG(16:1(9Z)/22:4(7Z,10Z,13Z,16Z)/20:1(11Z)); TG(16:1(9Z)/22:4(7Z,10Z,13Z,16Z)/20:3(5Z,8Z,11Z)); TG(16:1(9Z)/22:4(7Z,10Z,13Z,16Z)/22:1(13Z)); TG(16:1(9Z)/22:4(7Z,10Z,13Z,16Z)/24:1(15Z)); TG(16:1(9Z)/22:4(7Z,10Z,13Z,16Z)/18:2(9Z,12Z)); TG(16:1(9Z)/22:4(7Z,10Z,13Z,16Z)/18:3(6Z,9Z,12Z)); TG(16:1(9Z)/22:4(7Z,10Z,13Z,16Z)/20:2n6); TG(16:1(9Z)/22:4(7Z,10Z,13Z,16Z)/20:3n6); TG(16:1(9Z)/22:4(7Z,10Z,13Z,16Z)/20:4(5Z,8Z,11Z,14Z)); TG(16:1(9Z)/22:4(7Z,10Z,13Z,16Z)/22:2(13Z,16Z)); TG(16:1(9Z)/22:4(7Z,10Z,13Z,16Z)/22:4(7Z,10Z,13Z,16Z)); TG(16:1(9Z)/22:4(7Z,10Z,13Z,16Z)/22:5(4Z,7Z,10Z,13Z,16Z)); TG(16:1(9Z)/22:4(7Z,10Z,13Z,16Z)/18:3(9Z,12Z,15Z)); TG(16:1(9Z)/22:4(7Z,10Z,13Z,16Z)/18:4(6Z,9Z,12Z,15Z)); TG(16:1(9Z)/22:4(7Z,10Z,13Z,16Z)/20:4(8Z,11Z,14Z,17Z)); TG(16:1(9Z)/22:4(7Z,10Z,13Z,16Z)/20:5(5Z,8Z,11Z,14Z,17Z)); TG(16:1(9Z)/22:4(7Z,10Z,13Z,16Z)/22:5(7Z,10Z,13Z,16Z,19Z)); TG(16:1(9Z)/22:4(7Z,10Z,13Z,16Z)/22:6(4Z,7Z,10Z,13Z,16Z,19Z)); TG(16:1(9Z)/22:4(7Z,10Z,13Z,16Z)/O-18:0); TG(16:1(9Z)/22:5(4Z,7Z,10Z,13Z,16Z)/16:1(9Z)); TG(16:1(9Z)/22:5(4Z,7Z,10Z,13Z,16Z)/18:1(11Z)); TG(16:1(9Z)/22:5(4Z,7Z,10Z,13Z,16Z)/18:1(9Z)); TG(16:1(9Z)/22:5(4Z,7Z,10Z,13Z,16Z)/20:1(11Z)); TG(16:1(9Z)/22:5(4Z,7Z,10Z,13Z,16Z)/20:3(5Z,8Z,11Z)); TG(16:1(9Z)/22:5(4Z,7Z,10Z,13Z,16Z)/22:1(13Z)); TG(16:1(9Z)/22:5(4Z,7Z,10Z,13Z,16Z)/24:1(15Z)); TG(16:1(9Z)/22:5(4Z,7Z,10Z,13Z,16Z)/18:2(9Z,12Z)); TG(16:1(9Z)/22:5(4Z,7Z,10Z,13Z,16Z)/18:3(6Z,9Z,12Z)); TG(16:1(9Z)/22:5(4Z,7Z,10Z,13Z,16Z)/20:2n6); TG(16:1(9Z)/22:5(4Z,7Z,10Z,13Z,16Z)/20:3n6); TG(16:1(9Z)/22:5(4Z,7Z,10Z,13Z,16Z)/20:4(5Z,8Z,11Z,14Z)); TG(16:1(9Z)/22:5(4Z,7Z,10Z,13Z,16Z)/22:2(13Z,16Z)); TG(16:1(9Z)/22:5(4Z,7Z,10Z,13Z,16Z)/22:4(7Z,10Z,13Z,16Z)); TG(16:1(9Z)/22:5(4Z,7Z,10Z,13Z,16Z)/22:5(4Z,7Z,10Z,13Z,16Z)); TG(16:1(9Z)/22:5(4Z,7Z,10Z,13Z,16Z)/18:3(9Z,12Z,15Z)); TG(16:1(9Z)/22:5(4Z,7Z,10Z,13Z,16Z)/18:4(6Z,9Z,12Z,15Z)); TG(16:1(9Z)/22:5(4Z,7Z,10Z,13Z,16Z)/20:4(8Z,11Z,14Z,17Z)); TG(16:1(9Z)/22:5(4Z,7Z,10Z,13Z,16Z)/20:5(5Z,8Z,11Z,14Z,17Z)); TG(16:1(9Z)/22:5(4Z,7Z,10Z,13Z,16Z)/22:5(7Z,10Z,13Z,16Z,19Z)); TG(16:1(9Z)/22:5(4Z,7Z,10Z,13Z,16Z)/22:6(4Z,7Z,10Z,13Z,16Z,19Z)); TG(16:1(9Z)/22:5(4Z,7Z,10Z,13Z,16Z)/O-18:0); TG(16:1(9Z)/18:3(9Z,12Z,15Z)/16:1(9Z)); TG(16:1(9Z)/18:3(9Z,12Z,15Z)/18:1(11Z)); TG(16:1(9Z)/18:3(9Z,12Z,15Z)/18:1(9Z)); TG(16:1(9Z)/18:3(9Z,12Z,15Z)/20:1(11Z)); TG(16:1(9Z)/18:3(9Z,12Z,15Z)/20:3(5Z,8Z,11Z)); TG(16:1(9Z)/18:3(9Z,12Z,15Z)/22:1(13Z)); TG(16:1(9Z)/18:3(9Z,12Z,15Z)/24:1(15Z)); TG(16:1(9Z)/18:3(9Z,12Z,15Z)/18:2(9Z,12Z)); TG(16:1(9Z)/18:3(9Z,12Z,15Z)/18:3(6Z,9Z,12Z)); TG(16:1(9Z)/18:3(9Z,12Z,15Z)/20:2n6); TG(16:1(9Z)/18:3(9Z,12Z,15Z)/20:3n6); TG(16:1(9Z)/18:3(9Z,12Z,15Z)/20:4(5Z,8Z,11Z,14Z)); TG(16:1(9Z)/18:3(9Z,12Z,15Z)/22:2(13Z,16Z)); TG(16:1(9Z)/18:3(9Z,12Z,15Z)/22:4(7Z,10Z,13Z,16Z)); TG(16:1(9Z)/18:3(9Z,12Z,15Z)/22:5(4Z,7Z,10Z,13Z,16Z)); TG(16:1(9Z)/18:3(9Z,12Z,15Z)/18:3(9Z,12Z,15Z)); TG(16:1(9Z)/18:3(9Z,12Z,15Z)/18:4(6Z,9Z,12Z,15Z)); TG(16:1(9Z)/18:3(9Z,12Z,15Z)/20:4(8Z,11Z,14Z,17Z)); TG(16:1(9Z)/18:3(9Z,12Z,15Z)/20:5(5Z,8Z,11Z,14Z,17Z)); TG(16:1(9Z)/18:3(9Z,12Z,15Z)/22:5(7Z,10Z,13Z,16Z,19Z)); TG(16:1(9Z)/18:3(9Z,12Z,15Z)/22:6(4Z,7Z,10Z,13Z,16Z,19Z)); TG(16:1(9Z)/18:3(9Z,12Z,15Z)/O-18:0); TG(16:1(9Z)/18:4(6Z,9Z,12Z,15Z)/16:1(9Z)); TG(16:1(9Z)/18:4(6Z,9Z,12Z,15Z)/18:1(11Z)); TG(16:1(9Z)/18:4(6Z,9Z,12Z,15Z)/18:1(9Z)); TG(16:1(9Z)/18:4(6Z,9Z,12Z,15Z)/20:1(11Z)); TG(16:1(9Z)/18:4(6Z,9Z,12Z,15Z)/20:3(5Z,8Z,11Z)); TG(16:1(9Z)/18:4(6Z,9Z,12Z,15Z)/22:1(13Z)); TG(16:1(9Z)/18:4(6Z,9Z,12Z,15Z)/24:1(15Z)); TG(16:1(9Z)/18:4(6Z,9Z,12Z,15Z)/18:2(9Z,12Z)); TG(16:1(9Z)/18:4(6Z,9Z,12Z,15Z)/18:3(6Z,9Z,12Z)); TG(16:1(9Z)/18:4(6Z,9Z,12Z,15Z)/20:2n6); TG(16:1(9Z)/18:4(6Z,9Z,12Z,15Z)/20:3n6); TG(16:1(9Z)/18:4(6Z,9Z,12Z,15Z)/20:4(5Z,8Z,11Z,14Z)); TG(16:1(9Z)/18:4(6Z,9Z,12Z,15Z)/22:2(13Z,16Z)); TG(16:1(9Z)/18:4(6Z,9Z,12Z,15Z)/22:4(7Z,10Z,13Z,16Z)); TG(16:1(9Z)/18:4(6Z,9Z,12Z,15Z)/22:5(4Z,7Z,10Z,13Z,16Z)); TG(16:1(9Z)/18:4(6Z,9Z,12Z,15Z)/18:3(9Z,12Z,15Z)); TG(16:1(9Z)/18:4(6Z,9Z,12Z,15Z)/18:4(6Z,9Z,12Z,15Z)); TG(16:1(9Z)/18:4(6Z,9Z,12Z,15Z)/20:4(8Z,11Z,14Z,17Z)); TG(16:1(9Z)/18:4(6Z,9Z,12Z,15Z)/20:5(5Z,8Z,11Z,14Z,17Z)); TG(16:1(9Z)/18:4(6Z,9Z,12Z,15Z)/22:5(7Z,10Z,13Z,16Z,19Z)); TG(16:1(9Z)/18:4(6Z,9Z,12Z,15Z)/22:6(4Z,7Z,10Z,13Z,16Z,19Z)); TG(16:1(9Z)/18:4(6Z,9Z,12Z,15Z)/O-18:0); TG(16:1(9Z)/20:4(8Z,11Z,14Z,17Z)/16:1(9Z)); TG(16:1(9Z)/20:4(8Z,11Z,14Z,17Z)/18:1(11Z)); TG(16:1(9Z)/20:4(8Z,11Z,14Z,17Z)/18:1(9Z)); TG(16:1(9Z)/20:4(8Z,11Z,14Z,17Z)/20:1(11Z)); TG(16:1(9Z)/20:4(8Z,11Z,14Z,17Z)/20:3(5Z,8Z,11Z)); TG(16:1(9Z)/20:4(8Z,11Z,14Z,17Z)/22:1(13Z)); TG(16:1(9Z)/20:4(8Z,11Z,14Z,17Z)/24:1(15Z)); TG(16:1(9Z)/20:4(8Z,11Z,14Z,17Z)/18:2(9Z,12Z)); TG(16:1(9Z)/20:4(8Z,11Z,14Z,17Z)/18:3(6Z,9Z,12Z)); TG(16:1(9Z)/20:4(8Z,11Z,14Z,17Z)/20:2n6); TG(16:1(9Z)/20:4(8Z,11Z,14Z,17Z)/20:3n6); TG(16:1(9Z)/20:4(8Z,11Z,14Z,17Z)/20:4(5Z,8Z,11Z,14Z)); TG(16:1(9Z)/20:4(8Z,11Z,14Z,17Z)/22:2(13Z,16Z)); TG(16:1(9Z)/20:4(8Z,11Z,14Z,17Z)/22:4(7Z,10Z,13Z,16Z)); TG(16:1(9Z)/20:4(8Z,11Z,14Z,17Z)/22:5(4Z,7Z,10Z,13Z,16Z)); TG(16:1(9Z)/20:4(8Z,11Z,14Z,17Z)/18:3(9Z,12Z,15Z)); TG(16:1(9Z)/20:4(8Z,11Z,14Z,17Z)/18:4(6Z,9Z,12Z,15Z)); TG(16:1(9Z)/20:4(8Z,11Z,14Z,17Z)/20:4(8Z,11Z,14Z,17Z)); TG(16:1(9Z)/20:4(8Z,11Z,14Z,17Z)/20:5(5Z,8Z,11Z,14Z,17Z)); TG(16:1(9Z)/20:4(8Z,11Z,14Z,17Z)/22:5(7Z,10Z,13Z,16Z,19Z)); TG(16:1(9Z)/20:4(8Z,11Z,14Z,17Z)/22:6(4Z,7Z,10Z,13Z,16Z,19Z)); TG(16:1(9Z)/20:4(8Z,11Z,14Z,17Z)/O-18:0); TG(16:1(9Z)/20:5(5Z,8Z,11Z,14Z,17Z)/16:1(9Z)); TG(16:1(9Z)/20:5(5Z,8Z,11Z,14Z,17Z)/18:1(11Z)); TG(16:1(9Z)/20:5(5Z,8Z,11Z,14Z,17Z)/18:1(9Z)); TG(16:1(9Z)/20:5(5Z,8Z,11Z,14Z,17Z)/20:1(11Z)); TG(16:1(9Z)/20:5(5Z,8Z,11Z,14Z,17Z)/20:3(5Z,8Z,11Z)); TG(16:1(9Z)/20:5(5Z,8Z,11Z,14Z,17Z)/22:1(13Z)); TG(16:1(9Z)/20:5(5Z,8Z,11Z,14Z,17Z)/24:1(15Z)); TG(16:1(9Z)/20:5(5Z,8Z,11Z,14Z,17Z)/18:2(9Z,12Z)); TG(16:1(9Z)/20:5(5Z,8Z,11Z,14Z,17Z)/18:3(6Z,9Z,12Z)); TG(16:1(9Z)/20:5(5Z,8Z,11Z,14Z,17Z)/20:2n6); TG(16:1(9Z)/20:5(5Z,8Z,11Z,14Z,17Z)/20:3n6); TG(16:1(9Z)/20:5(5Z,8Z,11Z,14Z,17Z)/20:4(5Z,8Z,11Z,14Z)); TG(16:1(9Z)/20:5(5Z,8Z,11Z,14Z,17Z)/22:2(13Z,16Z)); TG(16:1(9Z)/20:5(5Z,8Z,11Z,14Z,17Z)/22:4(7Z,10Z,13Z,16Z)); TG(16:1(9Z)/20:5(5Z,8Z,11Z,14Z,17Z)/22:5(4Z,7Z,10Z,13Z,16Z)); TG(16:1(9Z)/20:5(5Z,8Z,11Z,14Z,17Z)/18:3(9Z,12Z,15Z)); TG(16:1(9Z)/20:5(5Z,8Z,11Z,14Z,17Z)/18:4(6Z,9Z,12Z,15Z)); TG(16:1(9Z)/20:5(5Z,8Z,11Z,14Z,17Z)/20:4(8Z,11Z,14Z,17Z)); TG(16:1(9Z)/20:5(5Z,8Z,11Z,14Z,17Z)/20:5(5Z,8Z,11Z,14Z,17Z)); TG(16:1(9Z)/20:5(5Z,8Z,11Z,14Z,17Z)/22:5(7Z,10Z,13Z,16Z,19Z)); TG(16:1(9Z)/20:5(5Z,8Z,11Z,14Z,17Z)/22:6(4Z,7Z,10Z,13Z,16Z,19Z)); TG(16:1(9Z)/20:5(5Z,8Z,11Z,14Z,17Z)/O-18:0); TG(16:1(9Z)/22:5(7Z,10Z,13Z,16Z,19Z)/16:1(9Z)); TG(16:1(9Z)/22:5(7Z,10Z,13Z,16Z,19Z)/18:1(11Z)); TG(16:1(9Z)/22:5(7Z,10Z,13Z,16Z,19Z)/18:1(9Z)); TG(16:1(9Z)/22:5(7Z,10Z,13Z,16Z,19Z)/20:1(11Z)); TG(16:1(9Z)/22:5(7Z,10Z,13Z,16Z,19Z)/20:3(5Z,8Z,11Z)); TG(16:1(9Z)/22:5(7Z,10Z,13Z,16Z,19Z)/22:1(13Z)); TG(16:1(9Z)/22:5(7Z,10Z,13Z,16Z,19Z)/24:1(15Z)); TG(16:1(9Z)/22:5(7Z,10Z,13Z,16Z,19Z)/18:2(9Z,12Z)); TG(16:1(9Z)/22:5(7Z,10Z,13Z,16Z,19Z)/18:3(6Z,9Z,12Z)); TG(16:1(9Z)/22:5(7Z,10Z,13Z,16Z,19Z)/20:2n6); TG(16:1(9Z)/22:5(7Z,10Z,13Z,16Z,19Z)/20:3n6); TG(16:1(9Z)/22:5(7Z,10Z,13Z,16Z,19Z)/20:4(5Z,8Z,11Z,14Z)); TG(16:1(9Z)/22:5(7Z,10Z,13Z,16Z,19Z)/22:2(13Z,16Z)); TG(16:1(9Z)/22:5(7Z,10Z,13Z,16Z,19Z)/22:4(7Z,10Z,13Z,16Z)); TG(16:1(9Z)/22:5(7Z,10Z,13Z,16Z,19Z)/22:5(4Z,7Z,10Z,13Z,16Z)); TG(16:1(9Z)/22:5(7Z,10Z,13Z,16Z,19Z)/18:3(9Z,12Z,15Z)); TG(16:1(9Z)/22:5(7Z,10Z,13Z,16Z,19Z)/18:4(6Z,9Z,12Z,15Z)); TG(16:1(9Z)/22:5(7Z,10Z,13Z,16Z,19Z)/20:4(8Z,11Z,14Z,17Z)); TG(16:1(9Z)/22:5(7Z,10Z,13Z,16Z,19Z)/20:5(5Z,8Z,11Z,14Z,17Z)); TG(16:1(9Z)/22:5(7Z,10Z,13Z,16Z,19Z)/22:5(7Z,10Z,13Z,16Z,19Z)); TG(16:1(9Z)/22:5(7Z,10Z,13Z,16Z,19Z)/22:6(4Z,7Z,10Z,13Z,16Z,19Z)); TG(16:1(9Z)/22:5(7Z,10Z,13Z,16Z,19Z)/O-18:0); TG(16:1(9Z)/22:6(4Z,7Z,10Z,13Z,16Z,19Z)/16:1(9Z)); TG(16:1(9Z)/22:6(4Z,7Z,10Z,13Z,16Z,19Z)/18:1(11Z)); TG(16:1(9Z)/22:6(4Z,7Z,10Z,13Z,16Z,19Z)/18:1(9Z)); TG(16:1(9Z)/22:6(4Z,7Z,10Z,13Z,16Z,19Z)/20:1(11Z)); TG(16:1(9Z)/22:6(4Z,7Z,10Z,13Z,16Z,19Z)/20:3(5Z,8Z,11Z)); TG(16:1(9Z)/22:6(4Z,7Z,10Z,13Z,16Z,19Z)/22:1(13Z)); TG(16:1(9Z)/22:6(4Z,7Z,10Z,13Z,16Z,19Z)/24:1(15Z)); TG(16:1(9Z)/22:6(4Z,7Z,10Z,13Z,16Z,19Z)/18:2(9Z,12Z)); TG(16:1(9Z)/22:6(4Z,7Z,10Z,13Z,16Z,19Z)/18:3(6Z,9Z,12Z)); TG(16:1(9Z)/22:6(4Z,7Z,10Z,13Z,16Z,19Z)/20:2n6); TG(16:1(9Z)/22:6(4Z,7Z,10Z,13Z,16Z,19Z)/20:3n6); TG(16:1(9Z)/22:6(4Z,7Z,10Z,13Z,16Z,19Z)/20:4(5Z,8Z,11Z,14Z)); TG(16:1(9Z)/22:6(4Z,7Z,10Z,13Z,16Z,19Z)/22:2(13Z,16Z)); TG(16:1(9Z)/22:6(4Z,7Z,10Z,13Z,16Z,19Z)/22:4(7Z,10Z,13Z,16Z)); TG(16:1(9Z)/22:6(4Z,7Z,10Z,13Z,16Z,19Z)/22:5(4Z,7Z,10Z,13Z,16Z)); TG(16:1(9Z)/22:6(4Z,7Z,10Z,13Z,16Z,19Z)/18:3(9Z,12Z,15Z)); TG(16:1(9Z)/22:6(4Z,7Z,10Z,13Z,16Z,19Z)/18:4(6Z,9Z,12Z,15Z)); TG(16:1(9Z)/22:6(4Z,7Z,10Z,13Z,16Z,19Z)/20:4(8Z,11Z,14Z,17Z)); TG(16:1(9Z)/22:6(4Z,7Z,10Z,13Z,16Z,19Z)/20:5(5Z,8Z,11Z,14Z,17Z)); TG(16:1(9Z)/22:6(4Z,7Z,10Z,13Z,16Z,19Z)/22:5(7Z,10Z,13Z,16Z,19Z)); TG(16:1(9Z)/22:6(4Z,7Z,10Z,13Z,16Z,19Z)/22:6(4Z,7Z,10Z,13Z,16Z,19Z)); TG(16:1(9Z)/22:6(4Z,7Z,10Z,13Z,16Z,19Z)/O-18:0)

Protein: Protein disulfide-isomerase (gene P4HB, UniProt P07237, HMDBP02802, locus 17q25); also called Cellular thyroid hormone-binding protein, PDI, Prolyl 4-hydroxylase subunit beta, p55 (part 12 of 27)